AGORA 1.03 Atopobium minutum 10063974: Glutathione metabolism
Organism: Atopobium minutum 10063974
3 reactions and 4 genes.

reaction | equation | compartment | EC | gene rule | PMID
AMPTASECG: Alanyl Aminopeptidase (Cys-Gly) | L-cysteinylglycine + H2O -> L-cysteine + Glycine | cytosol | 3.4.11.1, 3.4.11.2, 3.4.11.23 | g.32451.CDS.860 or (g.32451.CDS.333 or g.32451.CDS.190) | -
GGTA: Gamma-glutamyltransferase | L-cysteinylglycine + L-glutamate(1-) -> Reduced glutathione + H2O | cytosol | - | unknown gene | -
GTHP: Glutathione Peroxidase | 2 Reduced glutathione + Hydrogen peroxide -> Oxidized glutathione + 2 H2O | cytosol | - | g.32451.CDS.863 or g.32451.CDS.863 | -

Genes: g.32451.CDS.860, g.32451.CDS.333, g.32451.CDS.190, g.32451.CDS.863